Organism: Lautropia mirabilis ATCC 51599
Category: Metabolite Pathway / Metabolic
Propagated by homology from SMP0001901

## Description
Pseudouridine is phosphorylated by interacting with atp and a psuK resulting in the release of an ADP, a hydrogen ion and a pseudouridine 5'-phosphate. The latter compound then reacts with water through a pseudouridine 5'-phosphate glycosidase resulting in the release of a uracil and D-ribofuranose 5-phosphate

Pathway: Purine Degradation (SMP0467720)